Biotin metabolism in Escherichia coli MP020980 1
Subsystem of AGORA2 Escherichia coli MP020980 1, a genome-scale metabolic model of Escherichia coli MP020980 1, version 2.01. It holds 19 reactions and 13 genes.

reaction | equation | compartment | EC | gene rule | PMID
8-amino-7-oxononanoate synthase | L-alanine + H+ + Pimeloyl-CoA ⇌ 8-Amino-7-oxononanoate + CO2 + CoA | cytosol | 2.3.1.47 | - | -
adenosylmethionine-8-amino-7-oxononanoate transaminase | 8-Amino-7-oxononanoate + S-Adenosyl-L-methionine ⇌ S-Adenosyl-4-methylthio-2-oxobutanoate + 7,8-Diaminononanoate | cytosol | 2.6.1.62 | 1125638.3.1230.peg | -
dethiobiotin synthase | ATP + CO2 + 7,8-Diaminononanoate → ADP + Dethiobiotin + 3 H+ + phosphate | cytosol | 6.3.3.3 | 1125638.3.1235.peg or 1125638.3.2220.peg | -
Biotin synthase | S-Adenosyl-L-methionine + Dethiobiotin + Sulfur → Biotin + 5-Deoxyadenosine + H+ + L-methionine | cytosol | 2.8.1.6 | 1125638.3.1231.peg or 1125638.3.1232.peg | -
Biotin-amide amidohydrolase | Biotin amide + H2O ⇌ Biotin + Ammonium | cytosol | - | WP_001295506.1 or ECMP0209801_RS25470 | -
Biotin sulfoxide reductase | d-biotin d-sulfoxide + H+ + NADH → Biotin + H2O + NAD+ | cytosol | 1.-.-.- | ECMP0209801_RS23300 | -
Biotin sulfoxide reductase | d-biotin d-sulfoxide + H+ + NADPH → Biotin + H2O + NADP+ | cytosol | 1.-.-.- | ECMP0209801_RS23300 | -
biotin-carboxyl-carrier-protein:carbon-dioxide ligase (ADP-forming) | Holocarboxylase (biotin covalent bound to Lys residue of apoC) + ATP + Bicarbonate → ADP + Carboxybiotin-carboxyl-carrier protein + H+ + phosphate | cytosol | - | (unknown gene and ECMP0209801_RS20795 and ECMP0209801_RS20800 and ECMP0209801_RS25695) or WP_000815510.1 | -
Biotinidase (Biotin) | Biocytin + H2O → Biotin + L-lysine | cytosol | 3.5.1.12 | WP_001295506.1 or ECMP0209801_RS25470 | -
Malonyl-CoA methyltransferase BioC | S-Adenosyl-L-methionine + Malonyl-CoA → S-Adenosyl-L-homocysteine + Malonyl-CoA methyl ester | cytosol | 2.1.1.197 | - | -
Malonyl-CoA condensation catalyzed by FabH | H+ + Malonyl-[acyl-carrier protein] + Malonyl-CoA methyl ester → 3-ketoglutaryl-ACP methyl ester + CO2 + CoA | cytosol | - | - | -
3-ketoacyl-ACP-reductase (FabG) | 3-ketoglutaryl-ACP methyl ester + H+ + NADPH → 3-hydroxyglutaryl-ACP methyl ester + NADP+ | cytosol | - | - | -
3-hydroxyacyl-ACP-dehydratase (FabZ) | 3-hydroxyglutaryl-ACP methyl ester → Enoylglutaryl-ACP methyl ester + H2O | cytosol | - | - | -
Enoyl-ACP-reductase (FabI) | Enoylglutaryl-ACP methyl ester + H+ + NADPH → Glutaryl-ACP methyl ester + NADP+ | cytosol | - | - | -
Glutaryl-ACP condensation catalyzed by FabB or FabF | Glutaryl-ACP methyl ester + H+ + Malonyl-[acyl-carrier protein] → 3-ketopimeloyl-ACP methyl ester + acyl carrier protein + CO2 | cytosol | - | - | -
3-ketoacyl-ACP-reductase (FabG) | 3-ketopimeloyl-ACP methyl ester + H+ + NADPH → 3-hydroxypimeloyl-ACP methyl ester + NADP+ | cytosol | - | - | -
3-hydroxyacyl-ACP-dehydratase (FabZ) | 3-hydroxypimeloyl-ACP methyl ester → Enoylpimeloyl-ACP methyl ester + H2O | cytosol | - | - | -
Enoyl-ACP-reductase (FabI) | Enoylpimeloyl-ACP methyl ester + H+ + NADPH → NADP+ + Pimeloyl-ACP methyl ester | cytosol | - | - | -
Cleavage of ester from pimeloyl-ACP methyl ester (BioH) | H2O + Pimeloyl-ACP methyl ester → H+ + methanol + Pimeloyl-ACP | cytosol | 3.1.1.85 | 1125638.3.4246_4.peg | -

Genes: 1125638.3.1230.peg, WP_001295506.1, ECMP0209801_RS25470, ECMP0209801_RS23300, ECMP0209801_RS20795, ECMP0209801_RS20800, ECMP0209801_RS25695, WP_000815510.1, 1125638.3.1231.peg, 1125638.3.1232.peg, 1125638.3.1235.peg, 1125638.3.2220.peg, 1125638.3.4246_4.peg